Phosphatidylethanolamine Biosynthesis PE(20:2(11Z,14Z)/15:0) (PW133127)

Organism: Mus musculus
Category: Metabolic
Propagated by homology from PW016335

Reactions among these elements:
1. Ethanolamine + Adenosine triphosphate => O-Phosphoethanolamine + Adenosine diphosphate + Hydrogen Ion; catalyst: Choline/ethanolamine kinase (Chka)
2. Cytidine triphosphate + O-Phosphoethanolamine => Pyrophosphate + CDP-ethanolamine; catalyst: Ethanolamine-phosphate cytidylyltransferase (Pcyt2)
3. CDP-ethanolamine + DG(20:2(11Z,14Z)/15:0/0:0) => Cytidine monophosphate + PE(20:2(11Z,14Z)/15:0); catalyst: Choline/ethanolaminephosphotransferase
4. PC(20:2(11Z,14Z)/15:0) + L-Serine => Choline + PS(20:2(11Z,14Z)/15:0); catalyst: Phosphatidylserine synthase
5. PS(20:2(11Z,14Z)/15:0) => PE(20:2(11Z,14Z)/15:0) + Carbon dioxide; catalyst: Phosphatidylserine decarboxylase

Proteins:
Ethanolamine-phosphate cytidylyltransferase (Pcyt2, Q922E4)

Metabolites:
Adenosine diphosphate; Adenosine triphosphate; Carbon dioxide; CDP-ethanolamine; Choline; Cytidine monophosphate; Cytidine triphosphate; DG(20:2(11Z,14Z)/15:0/0:0); Ethanolamine; Hydrogen Ion; L-Serine; O-Phosphoethanolamine; PC(20:2(11Z,14Z)/15:0); PE(20:2(11Z,14Z)/15:0); Phosphatidylcholine; PS(20:2(11Z,14Z)/15:0); Pyrophosphate

Summary:
Phosphatidylethanolamines (PE) are a class of phospholipids that incorporate a phosphoric acid headgroup into a diacylglycerol backbone. They are the second most abundant phospholipid in eukaryotic cell membranes, and contrary to phosphatidylcholine, it is concentrated with phosphatidylserine in the cell membrane's inner leaflet. In Homo sapiens, there exist two phosphatidylethanolamine biosynthesis pathways. In the visualization, all enzymes that are dark green in colour are membrane-localized. The first pathway synthesizes phosphatidylethanolamine from ethanolamine via the Kennedy pathway. First, the cytosol-localized enzyme choline/ethanolamine kinase catalyzes the conversion of choline into phosphocholine. Second, choline-phosphate cytidylyltransferase, localized to the endoplasmic reticulum membrane, catalyzes the conversion of phosphocholine to CDP-choline. Last, choline/ethanolaminephosphotransferase catalyzes phosphatidylcholine biosynthesis from CDP-choline. It requires either magnesium or manganese ions as cofactors. Phosphatidylethanolamine is also synthesized from phosphatidylserine at the mitochondrial inner membrane by phosphatidylserine decarboxylase. Phosphatidylserine, itself, is synthesized using a base-exchange reaction with phosphatidylcholine. This reaction is catalyzed by phosphatidylserine synthase which is located in the endoplasmic reticulum membrane.